One subsystem of JX_bin_19_pep (JianfengLiu1/Biohydrogen_GEMs_iMeta), a genome-scale metabolic model of an organism or community that the file does not name: 10 reactions and 6 genes.
The model file names no subsystems; reactions are grouped by the subsystem or pathway that their identifiers have in BiGG, VMH, KEGG or MetaCyc, so a group may be only a fragment of its pathway.

1. 6-phosphogluconate dehydratase, EC 4.2.1.12
   6-Phospho-D-gluconate → 2-Dehydro-3-deoxy-D-gluconate 6-phosphate + H2O  (cytosol)
   Genes: JX_bin_19_GM001231

2. 2-dehydro-3-deoxy-phosphogluconate aldolase, EC 4.1.2.14, 4.1.2.55
   2-Dehydro-3-deoxy-D-gluconate 6-phosphate → Glyceraldehyde 3-phosphate + Pyruvate  (cytosol)

3. Transaldolase, EC 2.2.1.2
   Glyceraldehyde 3-phosphate + Sedoheptulose 7-phosphate ⇌ D-Erythrose 4-phosphate + D-Fructose 6-phosphate  (cytosol)

4. Transketolase, EC 2.2.1.1
   D-Erythrose 4-phosphate + D-Xylulose 5-phosphate ⇌ D-Fructose 6-phosphate + Glyceraldehyde 3-phosphate  (cytosol)
   Genes: JX_bin_19_GM000500 or JX_bin_19_GM000501 or (JX_bin_19_GM000500 and JX_bin_19_GM000501)

5. Transketolase, EC 2.2.1.1
   Alpha-D-Ribose 5-phosphate + D-Xylulose 5-phosphate ⇌ Glyceraldehyde 3-phosphate + Sedoheptulose 7-phosphate  (cytosol)
   Genes: JX_bin_19_GM000500 or JX_bin_19_GM000501 or (JX_bin_19_GM000500 and JX_bin_19_GM000501)

6. Phosphofructokinase (s7p), EC 2.7.1.11
   ATP + Sedoheptulose 7-phosphate → ADP + H+ + Sedoheptulose 1,7-bisphosphate  (cytosol)
   Genes: JX_bin_19_GM000471

7. Sedoheptulose-bisphosphatase, EC 3.1.3.11, 3.1.3.37
   H2O + Sedoheptulose 1,7-bisphosphate → Phosphate + Sedoheptulose 7-phosphate  (cytosol)

8. Glucose 6 phosphate isomerase, EC 5.1.3.15, 5.3.1.9
   D-Glucose 6-phosphate ⇌ Beta D glucose 6 phosphate  (cytosol)
   Genes: JX_bin_19_GM000886

9. PPM2_2
   2-deoxy-alpha-D-ribose 1-phosphate → 2-Deoxy-D-ribose 5-phosphate + 2 H+  (cytosol)
   Genes: JX_bin_19_GM000235

10. Ribulose 5-phosphate 3-epimerase, EC 5.1.3.1
   D-Ribulose 5-phosphate ⇌ D-Xylulose 5-phosphate  (cytosol)

Genes: JX_bin_19_GM001231, JX_bin_19_GM000886, JX_bin_19_GM000471, JX_bin_19_GM000235, JX_bin_19_GM000500, JX_bin_19_GM000501

Subsystem: Pentose phosphate pathway